Starch and sucrose metabolism in an organism or community that the file does not name
Subsystem of GCF_964063755.1_Latilactobacillus_sakei_CIRM-BIA1912_protein_gapfilled_noO2_appliedMedium (Shinzen31/models_gapfilled), a genome-scale metabolic model of an organism or community that the file does not name. It holds 5 reactions and 2 genes.
The model file names no subsystems; reactions are grouped by the subsystem or pathway that their identifiers have in BiGG, VMH, KEGG or MetaCyc, so a group may be only a fragment of its pathway.

reaction | equation | compartment | EC | gene rule | PMID
rxn00222_c0: cellobiose glucohydrolase | CELB + H2O -> 2 D-Glucose | cytosol | 3.2.1.21, 3.2.1.74 | WP_011374867.1 | -
rxn01966_c0: alpha,alpha-Trehalose:orthophosphate beta-D-glucosyltransferase | D-Glucose + beta-D-Glucose 1-phosphate -> TRHL + Phosphate | cytosol | 2.4.1.64 | - | -
rxn39960_c0 | Starch <-> TRHL | cytosol | - | - | -
rxn00606_c0: alpha,alpha-Trehalose-6-phosphate phosphoglucohydrolase | H2O + Trehalose 6-phosphate <-> D-Glucose + D-glucose-6-phosphate | cytosol | 3.2.1.122, 3.2.1.93 | WP_011374897.1 | -
rxn01967_c0: beta-D-Glucose 1-phosphate 1,6-phosphomutase | beta-D-Glucose 1-phosphate <-> beta-D-Glucose 6-phosphate | cytosol | 5.4.2.6 | - | -

Genes: WP_011374867.1, WP_011374897.1